ROS detoxification in Homo sapiens
Subsystem of blankName (saracardoso/Metabolic_Models), a genome-scale metabolic model of Homo sapiens. It holds 10 reactions and 4 genes.

reaction | equation | compartment | EC | gene rule | PMID
MAR03960 | 2 H+ + 2 O2- => H2O2 + O2 | cytosol | 1.15.1.1 | SOD3 or SOD2 or SOD1 | 17603022, 6240978, 7876265 Closed in the default model.
MAR03980 | 2 H2O2 => 2 H2O + O2 | cytosol | 1.11.1.6 | CAT | 12054464, 1657986
MAR03982 | 2 H2O2 => 2 H2O + O2 | mitochondria | 1.11.1.6 | CAT | 12054464, 1657986
MAR04767 | bilirubin + bilirubin-bisglucuronoside => 2 bilirubin-monoglucuronoside | endoplasmic reticulum | 2.4.1.95 | - | - Closed in the default model.
MAR06608 | hydroxide => hydroxyl radical | cytosol | - | - | - Closed in the default model.
MAR08409 | 2 H+ + 2 O2- => H2O2 + O2 | extracellular | 1.15.1.1 | SOD3 | - Closed in the default model.
MAR08410 | 2 H+ + 2 O2- => H2O2 + O2 | mitochondria | 1.15.1.1 | SOD2 | -
MAR08413 | 2 H+ + 2 O2- => H2O2 + O2 | nucleus | 1.15.1.1 | SOD1 | -
MAR08415 | 2 H+ + 2 O2- => H2O2 + O2 | peroxisome | 1.15.1.1 | SOD1 | -
MAR12125: Catalase | 2 H2O2 => 2 H2O + O2 | endoplasmic reticulum | - | - | -

Genes: SOD3, SOD2, SOD1, CAT